The Consensus Genome-Scale Metabolic Model of Yeast (hongzhonglu/digital_cell_course), a genome-scale metabolic model of Saccharomyces cerevisiae S288C: subsystems with one or two reactions

Biotin metabolism
- H+ + L-alanine + pimeloyl-CoA -> 8-amino-7-oxononanoate + carbon dioxide + coenzyme A in the cytoplasm. 8-amino-7-oxononanoate synthase, no gene assigned. PMID 16269718. model.S(601,77) curated (PR #222)
- ATP + biotin + H+ -> biotinyl-5'-AMP + diphosphate in the cytoplasm. biotin-[acetyl-CoA-carboxylase] ligase (EC 6.3.4.-, 6.3.4.10, 6.3.4.11, 6.3.4.15, 6.3.4.9), encoded by BPL1 [YDL141W]. PMID 9688262.

Carnitine metabolism
- (R)-carnitine + acetyl-CoA -> coenzyme A + O-acetylcarnitine in the cytoplasm. carnitine O-acetyltransferase (EC 2.3.1.7), encoded by YAT1 [YAR035W] or YAT2 [YER024W]. PMID 11329169.

Cellular response to anaerobic conditions
- FADH2 + fumarate <-> FAD + H+ + succinate in the cytoplasm. soluble fumarate reductase (EC 1.3.1.6), encoded by FRD1 [YEL047C]. PMID 22672422. model.S(601,351) curated (PR #222)
- FMNH2 + fumarate <-> FMN + H+ + succinate in the cytoplasm. fumarate reductase (FMN) (EC 1.3.1.6), encoded by FRD1 [YEL047C]. PMID 22672422, 12393208. MetaNetX ID curated (PR #220) | alternative MetaNetX ID MNXR99636 (PR #220) | model.S(601,767) curated (PR #222)

Propanoate metabolism
- dihydroxyacetone phosphate -> methylglyoxal + phosphate in the cytoplasm. methylglyoxal synthase, no gene assigned.

Superoxide metabolism
- 2 H+ + 2 superoxide -> hydrogen peroxide + oxygen in the mitochondrion. superoxide:superoxide oxidoreductase (EC 1.15.1.1), encoded by SOD2 [YHR008C]. added after new annotation (PR #142) | rxnDirection curated (PR #227)
- 2 H+ + 2 superoxide -> hydrogen peroxide + oxygen in the cytoplasm. superoxide:superoxide oxidoreductase (EC 1.15.1.1), encoded by SOD1 [YJR104C]. added after new annotation (PR #142) | rxnDirection curated (PR #227)

Transport [m, v]
- Zn(2+) [mitochondrion] <-> Zn(2+) [vacuole]. Zinc transporter YKE4, encoded by ZRC1 [YMR243C] or COT1 [YOR316C]. added after new annotation (PR #142)

Ascorbate and aldarate metabolism
- 2 H2O + NAD + D-Glucuronolactone -> 3 H+ + NADH + D-Glucarate in the cytoplasm. D-Glucuronolactone:NAD+ oxidoreductase (EC 1.2.1.3), encoded by HFD1 [YMR110C]. added after new annotation (PR #142) | rxnDirection curated (PR #227)
- H2O + NAD + 4-Trimethylammoniobutanal <-> 2 H+ + NADH + 4-Trimethylammoniobutanoate in the cytoplasm. 4-Trimethylammoniobutanal:NAD+ 1-oxidoreductase; 4-Trimethylammoniobutanal:NAD+ oxidoreductase (EC 1.2.1.3), encoded by HFD1 [YMR110C]. added after new annotation (PR #142) | model.S(601,3658) curated (PR #222)

Insect hormone biosynthesis
- H2O + NAD + 2-trans,6-trans-Farnesal <-> 2 H+ + NADH + Farnesoic acid in the cytoplasm. farnesal:NAD+ oxidoreductase (EC 1.2.1.3), encoded by HFD1 [YMR110C]. added after new annotation (PR #142) | model.S(601,3668) curated (PR #222)

Lipoic acid metabolism
- 2 S-adenosyl-L-methionine + Protein N6-(octanoyl)lysine + 2 Sulfur donor <-> 2 L-methionine + Protein N6-(lipoyl)lysine + 2 5'-Deoxyadenosine in the mitochondrion. protein N6-(octanoyl)lysine:sulfur sulfurtransferase (EC 2.8.1.8), encoded by LIP5 [YOR196C]. added after new annotation (PR #142)
- octanoyl-ACP + 2 S-adenosyl-L-methionine + 2 Sulfur donor <-> 2 L-methionine + Lipoyl-[acp] + 2 5'-Deoxyadenosine in the mitochondrion. octanoyl-[acp]:sulfur sulfurtransferase (EC 2.8.1.8), encoded by LIP5 [YOR196C]. added after new annotation (PR #142)

Taurine and hypotaurine metabolism
- H2O + cysteamine S-phosphate -> phosphate + cysteamine in the cytoplasm. alkaline phosphatase (EC 3.1.3.-), no gene assigned. added after the Biolog update (PR #149); rhea:37251;cysteamine S-phosphate_P Source
- oxygen + cysteamine -> H+ + hypotaurine in the cytoplasm. Cysteamine:oxygen oxidoreductase (EC 1.13.11.19), no gene assigned. added after the Biolog update (PR #149); rhea:14409;cysteamine S-phosphate_P Source